NbombycisCQ1 (maureencarey/paradigm): Oxidative Phosphorylation
Organism: an organism or community that the file does not name
8 reactions and 13 genes.
The model file names no subsystems; reactions are grouped by the subsystem or pathway that their identifiers have in BiGG, VMH, KEGG or MetaCyc, so a group may be only a fragment of its pathway.

reaction | equation | compartment | EC | gene rule | PMID
TRDR: Thioredoxin reductase (NADPH) | H+ + NADPH + Oxidized thioredoxin => NADP+ + Reduced thioredoxin | cytoplasm | 1.8.1.9, 1.6.4.5 | (NBO_10g0070-t26_1-p1 and NBO_2g0087-t26_1-p1) or (NBO_269g0001-t26_1-p1 and NBO_87g0002-t26_1-p1) or NBO_269g0001-t26_1-p1 or NBO_2g0087-t26_1-p1 or NBO_63g0020-t26_1-p1 or NBO_87g0002-t26_1-p1 | -
G3PD6: Glycerol-3-phosphate dehydrogenase (menaquinone-8) | Glycerol 3-phosphate + Menaquinone 8 => Dihydroxyacetone phosphate + Menaquinol 8 | cytoplasm | - | NBO_84g0004-t26_1-p1 | -
G3PD5: Glycerol-3-phosphate dehydrogenase (ubiquinone-8) | Glycerol 3-phosphate + Ubiquinone-8 => Dihydroxyacetone phosphate + Ubiquinol-8 | cytoplasm | - | NBO_84g0004-t26_1-p1 | -
CA2abc: Calcium transport via ABC system | ATP [cytoplasm] + Calcium [extracellular] + H2O [cytoplasm] => ADP [cytoplasm] + Calcium [cytoplasm] + H+ [cytoplasm] + Phosphate [cytoplasm] | several | 3.6.3.8 | NBO_41g0021-t26_1-p1 | -
G3PD7: Glycerol-3-phosphate dehydrogenase (demethylmenaquinone-8) | 2-Demethylmenaquinone 8 + Glycerol 3-phosphate => 2-Demethylmenaquinol 8 + Dihydroxyacetone phosphate | cytoplasm | 1.1.99.5 | NBO_84g0004-t26_1-p1 | -
ATPS4r: ATP synthase (four protons for one ATP) | ADP [cytoplasm] + 4 H+ [extracellular] + Phosphate [cytoplasm] => ATP [cytoplasm] + H2O [cytoplasm] + 3 H+ [cytoplasm] | several | 3.6.3.14 | (NBO_362g0004-t26_1-p1 and NBO_375g0007-t26_1-p1 and NBO_3g0028-t26_1-p1 and NBO_413g0002-t26_1-p1) or (NBO_362g0004-t26_1-p1 and NBO_375g0007-t26_1-p1 and NBO_3g0028-t26_1-p1) or (NBO_375g0007-t26_1-p1 and NBO_3g0028-t26_1-p1 and NBO_413g0002-t26_1-p1) or (NBO_375g0007-t26_1-p1 and NBO_3g0028-t26_1-p1) or NBO_375g0007-t26_1-p1 or NBO_63g0023-t26_1-p1 | -
IDPhc: Inorganic diphosphatase | H2O + Diphosphate => 2 Phosphate | cytoplasm | 3.6.1.1 | NBO_69g0011-t26_1-p1 | -
IDPmc: Inorganic pyrophosphatase | H2O + Diphosphate => 2 Phosphate | cytoplasm | 3.6.1.1 | NBO_69g0011-t26_1-p1 | -